Phospholipid Biosynthesis in Saccharomyces cerevisiae S288C
Subsystem of Published model iMM904, a genome-scale metabolic model of Saccharomyces cerevisiae S288C. It holds 34 reactions and 32 genes.
The model file names no subsystems; reactions are grouped by the subsystem or pathway that their identifiers have in BiGG, VMH, KEGG or MetaCyc, so a group may be only a fragment of its pathway.

1. CDP Diacylglycerol synthetase yeast specific mitochondrial
   CTP + H + 0.01 Phosphatidate yeast specific <-> 0.01 CDPdiacylglycerol yeast specific + Diphosphate  (mitochondria)
   Genes: CDS1 [YBR029C]

2. CDP diacylglycerol serine O phosphatidyltransferae yeast specific mitochondrial
   0.01 CDPdiacylglycerol yeast specific + Glycerol 3 phosphate <-> CMP + H + 0.01 Phosphatidylglycerophosphate yeast specific  (mitochondria)
   Genes: PGS1 [YCL004W]

3. phosphatidylglycerol phosphate phosphatase A yeast specific mitochondrial
   H2O + 0.01 Phosphatidylglycerophosphate yeast specific -> 0.01 Phosphatidylglycerol yeast specific + Phosphate  (mitochondria)

4. cardiolipin synthase yeast specific mitochondrial
   0.01 CDPdiacylglycerol yeast specific + 0.01 Phosphatidylglycerol yeast specific -> 0.01 Cardiolipin yeast specific + CMP + H  (mitochondria)
   Genes: CRD1 [YDL142C]

5. phosphatidylserine synthase yeast specific mitochondrial
   0.01 CDPdiacylglycerol yeast specific + L Serine <-> CMP + H + 0.01 phosphatidylserine yeast specific  (mitochondria)
   Genes: CHO1 [YER026C]

6. phosphatidylserine decarboxylase yeast specific mitochondrial
   H + 0.01 phosphatidylserine yeast specific -> CO2 + 0.01 phosphatidylethanolamine yeast specific  (mitochondria)
   Genes: PSD1 [YNL169C]

7. glycerol 3 phosphate acyltransferase glycerol 3 phosphate yeast specific
   0.02 Decanoyl CoA n C100CoA + 0.06 Dodecanoyl CoA n C120CoA + Glycerol 3 phosphate + 0.17 Hexadecenoyl CoA n C161CoA + 0.09 Octadecynoyl CoA n C182CoA + 0.24 Octadecenoyl CoA n C181CoA + 0.27 Palmitoyl CoA n C160CoA + 0.05 Stearoyl CoA n C180CoA + 0.1 Tetradecanoyl CoA n C140CoA -> 0.01 1 Acyl sn glycerol 3 phosphate + CoA  (cytosol)
   Genes: GPT2 [YKR067W] or SCT1 [YBL011W]

8. 1 Acyl glycerol 3 phosphate acyltransferase yeast specific
   0.01 1 Acyl sn glycerol 3 phosphate + 0.02 Decanoyl CoA n C100CoA + 0.06 Dodecanoyl CoA n C120CoA + 0.17 Hexadecenoyl CoA n C161CoA + 0.09 Octadecynoyl CoA n C182CoA + 0.24 Octadecenoyl CoA n C181CoA + 0.27 Palmitoyl CoA n C160CoA + 0.05 Stearoyl CoA n C180CoA + 0.1 Tetradecanoyl CoA n C140CoA -> CoA + 0.01 Phosphatidate yeast specific  (cytosol)
   Genes: SLC1 [YDL052C] or unknown gene

9. diacylglycerol pyrophosphate phosphatase yeast specific
   H2O + 0.01 Phosphatidate yeast specific -> 0.01 1 2 Diacylglycerol yeast specific + Phosphate  (cytosol)
   Genes: LPP1 [YDR503C] or DPP1 [YDR284C]

10. diacylglycerol cholinephosphotransferase yeast specific
   0.01 1 2 Diacylglycerol yeast specific + CDPcholine -> CMP + H + 0.01 Phosphatidylcholine yeast specific  (cytosol)
   Genes: CPT1 [YNL130C] or EPT1 [YHR123W]

11. Ethanolaminephosphotransferase yeast specific
   0.01 1 2 Diacylglycerol yeast specific + CDPethanolamine <-> CMP + H + 0.01 phosphatidylethanolamine yeast specific  (cytosol)
   Genes: EPT1 [YHR123W]

12. phosphatidylethanolamine N methyltransferase yeast specific
   S Adenosyl L methionine + 0.01 phosphatidylethanolamine yeast specific -> S Adenosyl L homocysteine + H + 0.01 Phosphatidyl N methylethanolamine yeast specific  (cytosol)
   Genes: CHO2 [YGR157W]

13. methylene fatty acyl phospholipid synthase yeast specific
   S Adenosyl L methionine + 0.01 Phosphatidyl N methylethanolamine yeast specific -> S Adenosyl L homocysteine + H + 0.01 Phosphatidyl N dimethylethanolamine  (cytosol)
   Genes: OPI3 [YJR073C]

14. Phosphatidyl N methylethanolamine N methyltransferase yeast specific
   S Adenosyl L methionine + 0.01 Phosphatidyl N dimethylethanolamine -> S Adenosyl L homocysteine + H + 0.01 Phosphatidylcholine yeast specific  (cytosol)
   Genes: OPI3 [YJR073C]

15. CDP Diacylglycerol synthetase yeast specific
   CTP + H + 0.01 Phosphatidate yeast specific <-> 0.01 CDPdiacylglycerol yeast specific + Diphosphate  (cytosol)
   Genes: CDS1 [YBR029C]

16. phosphatidylinositol synthase yeast specific
   0.01 CDPdiacylglycerol yeast specific + myo Inositol -> CMP + H + 0.01 phosphatidyl 1D myo inositol yeast specific  (cytosol)
   Genes: PIS1 [YPR113W]

17. 1 phosphatidylinositol 3 kinase yeast specific
   ATP + 0.01 phosphatidyl 1D myo inositol yeast specific -> ADP + H + 0.01 phosphatidyl 1D myo 3 inositol yeast specific  (cytosol)
   Genes: TOR2 [YKL203C] or VPS34 [YLR240W] or TOR1 [YJR066W]

18. phosphatidylinositol 3 phosphate 4 kinase yeast specific
   ATP + 0.01 phosphatidyl 1D myo 3 inositol yeast specific -> ADP + H + 0.01 phosphatidyl 1D myo inositol 3 4 bisphosphate yeast specific  (cytosol)

19. phosphatidylinositol 3 phosphate 5 kinase yeast specfic
   ATP + 0.01 phosphatidyl 1D myo 3 inositol yeast specific -> ADP + H + 0.01 1 Phosphatidyl D myo inositol 3 5 bisphosphate yeast specific  (cytosol)
   Genes: FAB1 [YFR019W]

20. 1 phosphatidylinositol 3 5 bisphosphate 5 phosphatase yeast specific
   H2O + 0.01 1 Phosphatidyl D myo inositol 3 5 bisphosphate yeast specific -> Phosphate + 0.01 phosphatidyl 1D myo 3 inositol yeast specific  (cytosol)
   Genes: INP52 [YNL106C] or INP53 [YOR109W] or SAC1 [YKL212W]

21. phosphatidylinositol 4 kinase yeast specific
   ATP + 0.01 phosphatidyl 1D myo inositol yeast specific -> ADP + H + 0.01 phosphatidyl 1D myo 4 inositol yeast specific  (cytosol)
   Genes: PIK1 [YNL267W] or STT4 [YLR305C]

22. phosphatidylinositol 4 phosphate 5 kinase yeast specfic
   ATP + 0.01 phosphatidyl 1D myo 4 inositol yeast specific -> ADP + H + 0.01 1 Phosphatidyl D myo inositol 4 5 bisphosphate yeast specific  (cytosol)
   Genes: MSS4 [YDR208W]

23. 1 phosphatidylinositol 4 5 bisphosphate 5 phosphatase yeast specific
   H2O + 0.01 1 Phosphatidyl D myo inositol 4 5 bisphosphate yeast specific -> Phosphate + 0.01 phosphatidyl 1D myo 4 inositol yeast specific  (cytosol)
   Genes: INP52 [YNL106C] or INP53 [YOR109W] or INP54 [YOL065C] or INP51 [YIL002C]

24. 1 phosphatidylinositol 4 5 bisphosphate phosphodiesterase yeast specific
   H2O + 0.01 1 Phosphatidyl D myo inositol 4 5 bisphosphate yeast specific -> 0.01 1 2 Diacylglycerol yeast specific + H + 1D myo Inositol 1 4 5 trisphosphate  (cytosol)
   Genes: PLC1 [YPL268W]

25. phosphatidylserine synthase yeast specific
   0.01 CDPdiacylglycerol yeast specific + L Serine <-> CMP + H + 0.01 phosphatidylserine yeast specific  (cytosol)
   Genes: CHO1 [YER026C]

26. phosphatidate kinase yeast specific
   ATP + 0.01 Phosphatidate yeast specific -> ADP + 0.01 diacylglycerol pyrophosphate yeast specific  (cytosol)

27. lipid phosphate phosphatase yeast specific
   0.01 diacylglycerol pyrophosphate yeast specific + H2O -> H + 0.01 Phosphatidate yeast specific + Phosphate  (cytosol)
   Genes: DPP1 [YDR284C] or LPP1 [YDR503C]

28. glycerol 3 phosphate acyltransferase glycerone phosphate yeast specific
   0.02 Decanoyl CoA n C100CoA + 0.06 Dodecanoyl CoA n C120CoA + Dihydroxyacetone phosphate + 0.17 Hexadecenoyl CoA n C161CoA + 0.09 Octadecynoyl CoA n C182CoA + 0.24 Octadecenoyl CoA n C181CoA + 0.27 Palmitoyl CoA n C160CoA + 0.05 Stearoyl CoA n C180CoA + 0.1 Tetradecanoyl CoA n C140CoA -> 0.01 1 Acyl glycerone 3 phosphate yeast specific + CoA  (cytosol)
   Genes: GPT2 [YKR067W] or SCT1 [YBL011W]

29. acyldihydroxyacetonephosphate reductase yeast specific
   0.01 1 Acyl glycerone 3 phosphate yeast specific + H + Nicotinamide adenine dinucleotide phosphate reduced -> 0.01 1 Acyl sn glycerol 3 phosphate + NADP+  (cytosol)
   Genes: AYR1 [YIL124W]

30. Lyso phosphatidylcholine acyltransferase acyltransferase yeast specific
   0.01 1 Acyl sn glycerol 3 phosphocholine yeast specific + 0.02 Decanoyl CoA n C100CoA + 0.06 Dodecanoyl CoA n C120CoA + 0.17 Hexadecenoyl CoA n C161CoA + 0.09 Octadecynoyl CoA n C182CoA + 0.24 Octadecenoyl CoA n C181CoA + 0.27 Palmitoyl CoA n C160CoA + 0.05 Stearoyl CoA n C180CoA + 0.1 Tetradecanoyl CoA n C140CoA -> CoA + 0.01 Phosphatidylcholine yeast specific  (cytosol)
   Genes: TAZ1 [YPR140W]

31. inositol 1 3 4 5 6 pentakisphosphate 2 kinase nuclear
   ATP + 1D myo Inositol 1 3 4 5 6 pentakisphosphate -> ADP + H + myo Inositol hexakisphosphate  (nucleus)
   Genes: IPK1 [YDR315C]

32. phosphatidylinositol 4 kinase nuclear yeast specifc
   ATP + 0.01 phosphatidyl 1D myo inositol yeast specific -> ADP + H + 0.01 phosphatidyl 1D myo 4 inositol yeast specific  (nucleus)
   Genes: PIK1 [YNL267W]

33. phosphatidylserine decarboxylase yeast specific Golgi
   H + 0.01 phosphatidylserine yeast specific -> CO2 + 0.01 phosphatidylethanolamine yeast specific  (Golgi_Apparatus)
   Genes: PSD2 [YGR170W]

34. phosphatidylserine decarboxylase yeast specific vacuolar
   H + 0.01 phosphatidylserine yeast specific -> CO2 + 0.01 phosphatidylethanolamine yeast specific  (vacuole)
   Genes: PSD2 [YGR170W]

Genes: AYR1, SLC1, PGS1, CRD1, CPT1, EPT1, LPP1, DPP1, CDS1, GPT2, SCT1, TAZ1, OPI3, IPK1, CHO2, INP52, INP53, SAC1, FAB1, INP54, INP51, PLC1, MSS4, TOR2, VPS34, TOR1, PIK1, STT4, PIS1, PSD2, PSD1, CHO1